AGORA 1.03 Mycobacterium fortuitum subsp. fortuitum DSM 46621: Fatty acid synthesis (part 1 of 3)
Organism: Mycobacterium fortuitum subsp. fortuitum DSM 46621
157 reactions and 166 genes.

- proton + Nicotinamide adenine dinucleotide - reduced + trans-Dec-2-enoyl-[acyl-carrier protein] => Decanoyl-ACP (n-C10:0ACP) + Nicotinamide adenine dinucleotide in the cytosol. enoyl-[acyl-carrier-protein] reductase (NADH) (n-C10:0) (EC 2.3.1.-), encoded by g.25575.CDS.172.
- Decanoyl-ACP (n-C10:0ACP) + proton + Malonyl-[acyl-carrier protein] => 3-Oxododecanoyl-[acyl-carrier protein] + acyl carrier protein + carbon dioxide in the cytosol. 3-oxoacyl-[acyl-carrier-protein] synthase (n-C12:0) (EC 2.3.1.86), encoded by (g.25575.CDS.2856 or g.25575.CDS.3606 or g.25575.CDS.2953) and g.25575.CDS.1278.
- 3-Oxododecanoyl-[acyl-carrier protein] + proton + Nicotinamide adenine dinucleotide phosphate - reduced <=> (R)-3-Hydroxydodecanoyl-[acyl-carrier protein] + Nicotinamide adenine dinucleotide phosphate in the cytosol. 3-oxoacyl-[acyl-carrier-protein] reductase (n-C12:0) (EC 1.1.1.100, 2.3.1.-, 2.3.1.85), encoded by g.25575.CDS.781 or g.25575.CDS.4676 or g.25575.CDS.4632 or g.25575.CDS.4703 or g.25575.CDS.183 or g.25575.CDS.1903 or g.25575.CDS.4115 or g.25575.CDS.358 or g.25575.CDS.2130 or g.25575.CDS.3310 or g.25575.CDS.5605 or g.25575.CDS.4111 or g.25575.CDS.5756 or g.25575.CDS.623 or g.25575.CDS.4013 or g.25575.CDS.3083 or g.25575.CDS.1924 or g.25575.CDS.887 or g.25575.CDS.2454 or g.25575.CDS.5337 or g.25575.CDS.5067 or g.25575.CDS.5368 or g.25575.CDS.185 or g.25575.CDS.5561 or g.25575.CDS.3515 or g.25575.CDS.3979 or g.25575.CDS.1457 or g.25575.CDS.4531 or g.25575.CDS.5470 or g.25575.CDS.5928 or g.25575.CDS.835 or g.25575.CDS.3720 or g.25575.CDS.4971 or g.25575.CDS.3512 or g.25575.CDS.1383 or g.25575.CDS.742 or g.25575.CDS.1367 or g.25575.CDS.2491 or g.25575.CDS.115 or g.25575.CDS.1013 or g.25575.CDS.3174 or g.25575.CDS.2440 or g.25575.CDS.257 or g.25575.CDS.3102.
- acyl carrier protein + ATP + laurate => AMP + Dodecanoyl-ACP (n-C12:0ACP) + Diphosphate in the cytosol. acyl-[acyl-carrier-protein] synthetase  (n-C12:0) (EC 6.2.1.), no gene assigned.
- Dodecanoyl-ACP (n-C12:0ACP) + proton + Malonyl-[acyl-carrier protein] => 3-Oxotetradecanoyl-[acyl-carrier protein] + acyl carrier protein + carbon dioxide in the cytosol. 3-oxoacyl-[acyl-carrier-protein] synthase (n-C14:0) (EC 2.3.1.86), encoded by g.25575.CDS.1278 and (g.25575.CDS.3606 or g.25575.CDS.2953 or g.25575.CDS.2856).
- 3-Oxotetradecanoyl-[acyl-carrier protein] + proton + Nicotinamide adenine dinucleotide phosphate - reduced <=> (R)-3-Hydroxytetradecanoyl-[acyl-carrier protein] + Nicotinamide adenine dinucleotide phosphate in the cytosol. 3-oxoacyl-[acyl-carrier-protein] reductase (n-C14:0) (EC 1.1.1.100, 2.3.1.-, 2.3.1.85), encoded by g.25575.CDS.2491 or g.25575.CDS.1367 or g.25575.CDS.742 or g.25575.CDS.1383 or g.25575.CDS.3102 or g.25575.CDS.257 or g.25575.CDS.2440 or g.25575.CDS.3174 or g.25575.CDS.1013 or g.25575.CDS.115 or g.25575.CDS.5470 or g.25575.CDS.4531 or g.25575.CDS.1457 or g.25575.CDS.3515 or g.25575.CDS.3979 or g.25575.CDS.5561 or g.25575.CDS.4971 or g.25575.CDS.3512 or g.25575.CDS.3720 or g.25575.CDS.835 or g.25575.CDS.5928 or g.25575.CDS.1924 or g.25575.CDS.4013 or g.25575.CDS.3083 or g.25575.CDS.623 or g.25575.CDS.5756 or g.25575.CDS.4111 or g.25575.CDS.185 or g.25575.CDS.5368 or g.25575.CDS.5067 or g.25575.CDS.5337 or g.25575.CDS.887 or g.25575.CDS.2454 or g.25575.CDS.4632 or g.25575.CDS.4676 or g.25575.CDS.781 or g.25575.CDS.5605 or g.25575.CDS.3310 or g.25575.CDS.358 or g.25575.CDS.2130 or g.25575.CDS.4115 or g.25575.CDS.1903 or g.25575.CDS.183 or g.25575.CDS.4703.
- acyl carrier protein + carbon dioxide + Water + Myristoyl-ACP (n-C14:0ACP) + 2 Nicotinamide adenine dinucleotide phosphate => Dodecanoyl-ACP (n-C12:0ACP) + 3 proton + Malonyl-[acyl-carrier protein] + 2 Nicotinamide adenine dinucleotide phosphate - reduced in the cytosol. Fatty-acyl-ACP synthase (n-C14:0ACP), reversed, encoded by unknown gene.
- proton + Malonyl-[acyl-carrier protein] + Octanoyl-ACP (n-C8:0ACP) => 3-Oxodecanoyl-[acyl-carrier protein] + acyl carrier protein + carbon dioxide in the cytosol. 3-oxoacyl-[acyl-carrier-protein] synthase (n-C10:0) (EC 2.3.1.86), encoded by (g.25575.CDS.2953 or g.25575.CDS.3606 or g.25575.CDS.2856) and g.25575.CDS.1278.
- 3-Oxodecanoyl-[acyl-carrier protein] + proton + Nicotinamide adenine dinucleotide phosphate - reduced <=> (R)-3-Hydroxydecanoyl-[acyl-carrier protein] + Nicotinamide adenine dinucleotide phosphate in the cytosol. 3-oxoacyl-[acyl-carrier-protein] reductase (n-C10:0) (EC 1.1.1.100, 2.3.1.-, 2.3.1.85), encoded by g.25575.CDS.183 or g.25575.CDS.4703 or g.25575.CDS.2130 or g.25575.CDS.358 or g.25575.CDS.3310 or g.25575.CDS.5605 or g.25575.CDS.1903 or g.25575.CDS.4115 or g.25575.CDS.781 or g.25575.CDS.4676 or g.25575.CDS.4632 or g.25575.CDS.5337 or g.25575.CDS.887 or g.25575.CDS.2454 or g.25575.CDS.185 or g.25575.CDS.5368 or g.25575.CDS.5067 or g.25575.CDS.4111 or g.25575.CDS.5756 or g.25575.CDS.1924 or g.25575.CDS.4013 or g.25575.CDS.623 or g.25575.CDS.3083 or g.25575.CDS.5928 or g.25575.CDS.4971 or g.25575.CDS.3512 or g.25575.CDS.835 or g.25575.CDS.3720 or g.25575.CDS.1457 or g.25575.CDS.3979 or g.25575.CDS.3515 or g.25575.CDS.5561 or g.25575.CDS.5470 or g.25575.CDS.4531 or g.25575.CDS.1013 or g.25575.CDS.3174 or g.25575.CDS.115 or g.25575.CDS.3102 or g.25575.CDS.2440 or g.25575.CDS.257 or g.25575.CDS.1383 or g.25575.CDS.742 or g.25575.CDS.2491 or g.25575.CDS.1367.
- 10-methyl-undecanoyl-ACP + proton + Malonyl-[acyl-carrier protein] => 12-methyl-3-oxo-tridecanoyl-ACP + acyl carrier protein + carbon dioxide in the cytosol. 10-methyl-undecanoyl-ACPmalonyl-[acyl-carrier-protein] C-acyltransferase (decarboxylating), encoded by (g.25575.CDS.2953 or g.25575.CDS.3606 or g.25575.CDS.2856) and g.25575.CDS.1278.
- 12-methyl-3-oxo-tridecanoyl-ACP + proton + Nicotinamide adenine dinucleotide phosphate - reduced <=> 12-methyl-3-hydroxy-tridecanoyl-ACP + Nicotinamide adenine dinucleotide phosphate in the cytosol. 12-methyl-3-oxo-tridecanoyl-ACPNADP+ oxidoreductase, encoded by g.25575.CDS.5368 or g.25575.CDS.185 or g.25575.CDS.5067 or g.25575.CDS.5337 or g.25575.CDS.887 or g.25575.CDS.2454 or g.25575.CDS.1924 or g.25575.CDS.4013 or g.25575.CDS.623 or g.25575.CDS.3083 or g.25575.CDS.5756 or g.25575.CDS.4111 or g.25575.CDS.5605 or g.25575.CDS.3310 or g.25575.CDS.358 or g.25575.CDS.2130 or g.25575.CDS.4115 or g.25575.CDS.1903 or g.25575.CDS.183 or g.25575.CDS.4703 or g.25575.CDS.4632 or g.25575.CDS.4676 or g.25575.CDS.781 or g.25575.CDS.3102 or g.25575.CDS.257 or g.25575.CDS.2440 or g.25575.CDS.3174 or g.25575.CDS.1013 or g.25575.CDS.115 or g.25575.CDS.2491 or g.25575.CDS.1367 or g.25575.CDS.742 or g.25575.CDS.1383 or g.25575.CDS.3512 or g.25575.CDS.4971 or g.25575.CDS.3720 or g.25575.CDS.835 or g.25575.CDS.5928 or g.25575.CDS.5470 or g.25575.CDS.4531 or g.25575.CDS.1457 or g.25575.CDS.3979 or g.25575.CDS.3515 or g.25575.CDS.5561.
- 10-methyl-dodecanoyl-ACP + proton + Malonyl-[acyl-carrier protein] => 12-methyl-3-oxo-tetra-decanoyl-ACP + acyl carrier protein + carbon dioxide in the cytosol. 10-methyl-dodecanoyl-ACPmalonyl-[acyl-carrier-protein] C-acyltransferase (decarboxylating), encoded by g.25575.CDS.1278 and (g.25575.CDS.3606 or g.25575.CDS.2953 or g.25575.CDS.2856).
- 12-methyl-3-oxo-tetra-decanoyl-ACP + proton + Nicotinamide adenine dinucleotide phosphate - reduced <=> 12-methyl-3-hydroxy-tetra-decanoyl-ACP + Nicotinamide adenine dinucleotide phosphate in the cytosol. 12-methyl-3-oxo-tetra-decanoyl-ACPNADP+ oxidoreductase, encoded by g.25575.CDS.2130 or g.25575.CDS.358 or g.25575.CDS.5605 or g.25575.CDS.3310 or g.25575.CDS.1903 or g.25575.CDS.4115 or g.25575.CDS.183 or g.25575.CDS.4703 or g.25575.CDS.4676 or g.25575.CDS.4632 or g.25575.CDS.781 or g.25575.CDS.185 or g.25575.CDS.5368 or g.25575.CDS.5067 or g.25575.CDS.5337 or g.25575.CDS.887 or g.25575.CDS.2454 or g.25575.CDS.1924 or g.25575.CDS.623 or g.25575.CDS.4013 or g.25575.CDS.3083 or g.25575.CDS.4111 or g.25575.CDS.5756 or g.25575.CDS.3512 or g.25575.CDS.4971 or g.25575.CDS.835 or g.25575.CDS.3720 or g.25575.CDS.5928 or g.25575.CDS.5470 or g.25575.CDS.4531 or g.25575.CDS.1457 or g.25575.CDS.3515 or g.25575.CDS.3979 or g.25575.CDS.5561 or g.25575.CDS.3102 or g.25575.CDS.2440 or g.25575.CDS.257 or g.25575.CDS.1013 or g.25575.CDS.3174 or g.25575.CDS.115 or g.25575.CDS.2491 or g.25575.CDS.1367 or g.25575.CDS.1383 or g.25575.CDS.742.
- 12-methyl-3-hydroxy-tetra-decanoyl-ACP => 12-methyl-trans-tetra-dec-2-enoyl-ACP + Water in the cytosol. 12-methyl-3-hydroxy-tetra-decanoyl-ACP hydro-lyase, encoded by unknown gene.
- 12-methyl-trans-tetra-dec-2-enoyl-ACP + proton + Nicotinamide adenine dinucleotide phosphate - reduced => 12-methyl-tetra-decanoyl-ACP + Nicotinamide adenine dinucleotide phosphate in the cytosol. 12mtmrs2eACP[c][e]:nad[c]P+ oxidoreductase (A-specific), encoded by g.25575.CDS.1115 or g.25575.CDS.3561 or g.25575.CDS.785.
- 12-methyl-tetra-decanoyl-ACP + proton + Malonyl-[acyl-carrier protein] => 14-methyl-3-oxo-hexa-decanoyl-ACP + acyl carrier protein + carbon dioxide in the cytosol. 12-methyl-tetra-decanoyl-ACPmalonyl-[acyl-carrier-protein] C-acyltransferase (decarboxylating), encoded by (g.25575.CDS.2953 or g.25575.CDS.3606 or g.25575.CDS.2856) and g.25575.CDS.1278.
- 14-methyl-3-oxo-hexa-decanoyl-ACP + proton + Nicotinamide adenine dinucleotide phosphate - reduced <=> 14-methyl-3-hydroxy-hexa-decanoyl-ACP + Nicotinamide adenine dinucleotide phosphate in the cytosol. 14-methyl-3-oxo-hexa-decanoyl-ACPNADP+ oxidoreductase, encoded by g.25575.CDS.5067 or g.25575.CDS.5368 or g.25575.CDS.185 or g.25575.CDS.887 or g.25575.CDS.2454 or g.25575.CDS.5337 or g.25575.CDS.623 or g.25575.CDS.4013 or g.25575.CDS.3083 or g.25575.CDS.1924 or g.25575.CDS.4111 or g.25575.CDS.5756 or g.25575.CDS.1903 or g.25575.CDS.4115 or g.25575.CDS.2130 or g.25575.CDS.358 or g.25575.CDS.5605 or g.25575.CDS.3310 or g.25575.CDS.4703 or g.25575.CDS.183 or g.25575.CDS.4676 or g.25575.CDS.4632 or g.25575.CDS.781 or g.25575.CDS.2440 or g.25575.CDS.257 or g.25575.CDS.3102 or g.25575.CDS.115 or g.25575.CDS.1013 or g.25575.CDS.3174 or g.25575.CDS.1367 or g.25575.CDS.2491 or g.25575.CDS.1383 or g.25575.CDS.742 or g.25575.CDS.835 or g.25575.CDS.3720 or g.25575.CDS.3512 or g.25575.CDS.4971 or g.25575.CDS.5928 or g.25575.CDS.4531 or g.25575.CDS.5470 or g.25575.CDS.3515 or g.25575.CDS.3979 or g.25575.CDS.5561 or g.25575.CDS.1457.
- 14-methyl-3-hydroxy-hexa-decanoyl-ACP => 14-methyl-trans-hexa-dec-2-enoyl-ACP + Water in the cytosol. 14-methyl-3-hydroxy-hexa-decanoyl-ACP hydro-lyase, encoded by unknown gene.
- 14-methyl-trans-hexa-dec-2-enoyl-ACP + proton + Nicotinamide adenine dinucleotide phosphate - reduced => 14-methyl-hexa-decanoyl-ACP + Nicotinamide adenine dinucleotide phosphate in the cytosol. 14mtpalm2eACP[c][e]:nad[c]P+ oxidoreductase (A-specific), encoded by g.25575.CDS.1115 or g.25575.CDS.3561 or g.25575.CDS.785.
- 14-methyl-trans-hexa-dec-2-enoyl-ACP + proton + Nicotinamide adenine dinucleotide - reduced => 14-methyl-hexa-decanoyl-ACP + Nicotinamide adenine dinucleotide in the cytosol. 14-methyl-trans-hexa-dec-2-enoyl-ACPNAD+ oxidoreductase (A-specific), encoded by g.25575.CDS.172.
- 12-methyl-trans-tetra-dec-2-enoyl-ACP + proton + Nicotinamide adenine dinucleotide - reduced => 12-methyl-tetra-decanoyl-ACP + Nicotinamide adenine dinucleotide in the cytosol. 12-methyl-trans-tetra-dec-2-enoyl-ACPNAD+ oxidoreductase (A-specific), encoded by g.25575.CDS.172.
- 11-methyl-dodecanoyl-ACP + proton + Malonyl-[acyl-carrier protein] => 13-methyl-3-oxo-tetra-decanoyl-ACP + acyl carrier protein + carbon dioxide in the cytosol. 11-methyl-dodecanoyl-ACPmalonyl-[acyl-carrier-protein] C-acyltransferase (decarboxylating), encoded by (g.25575.CDS.3606 or g.25575.CDS.2953 or g.25575.CDS.2856) and g.25575.CDS.1278.
- 13-methyl-3-oxo-tetra-decanoyl-ACP + proton + Nicotinamide adenine dinucleotide phosphate - reduced <=> 13-methyl-3-hydroxy-tetra-decanoyl-ACP + Nicotinamide adenine dinucleotide phosphate in the cytosol. 13-methyl-3-oxo-tetra-decanoyl-ACPNADP+ oxidoreductase, encoded by g.25575.CDS.4971 or g.25575.CDS.3512 or g.25575.CDS.3720 or g.25575.CDS.835 or g.25575.CDS.5928 or g.25575.CDS.5470 or g.25575.CDS.4531 or g.25575.CDS.1457 or g.25575.CDS.3515 or g.25575.CDS.3979 or g.25575.CDS.5561 or g.25575.CDS.3102 or g.25575.CDS.257 or g.25575.CDS.2440 or g.25575.CDS.3174 or g.25575.CDS.1013 or g.25575.CDS.115 or g.25575.CDS.2491 or g.25575.CDS.1367 or g.25575.CDS.742 or g.25575.CDS.1383 or g.25575.CDS.3310 or g.25575.CDS.5605 or g.25575.CDS.358 or g.25575.CDS.2130 or g.25575.CDS.4115 or g.25575.CDS.1903 or g.25575.CDS.183 or g.25575.CDS.4703 or g.25575.CDS.4632 or g.25575.CDS.4676 or g.25575.CDS.781 or g.25575.CDS.5368 or g.25575.CDS.185 or g.25575.CDS.5067 or g.25575.CDS.5337 or g.25575.CDS.887 or g.25575.CDS.2454 or g.25575.CDS.1924 or g.25575.CDS.623 or g.25575.CDS.4013 or g.25575.CDS.3083 or g.25575.CDS.5756 or g.25575.CDS.4111.
- 13-methyl-3-hydroxy-tetra-decanoyl-ACP => 13-methyl-trans-tetra-dec-2-enoyl-ACP + Water in the cytosol. 13-methyl-3-hydroxy-tetra-decanoyl-ACP hydro-lyase, encoded by unknown gene.
- 13-methyl-trans-tetra-dec-2-enoyl-ACP + proton + Nicotinamide adenine dinucleotide phosphate - reduced => 13-methyl-tetra-decanoyl-ACP + Nicotinamide adenine dinucleotide phosphate in the cytosol. 13mtmrs2eACP[c][e]:nad[c]P+ oxidoreductase (A-specific), encoded by g.25575.CDS.785 or g.25575.CDS.1115 or g.25575.CDS.3561.
- 13-methyl-tetra-decanoyl-ACP + proton + Malonyl-[acyl-carrier protein] => 15-methyl-3-oxo-hexa-decanoyl-ACP + acyl carrier protein + carbon dioxide in the cytosol. 13-methyl-tetra-decanoyl-ACPmalonyl-[acyl-carrier-protein] C-acyltransferase (decarboxylating), encoded by (g.25575.CDS.2856 or g.25575.CDS.2953 or g.25575.CDS.3606) and g.25575.CDS.1278.
- 15-methyl-3-oxo-hexa-decanoyl-ACP + proton + Nicotinamide adenine dinucleotide phosphate - reduced <=> 15-methyl-3-hydroxy-hexa-decanoyl-ACP + Nicotinamide adenine dinucleotide phosphate in the cytosol. 15-methyl-3-oxo-hexa-decanoyl-ACPNADP+ oxidoreductase, encoded by g.25575.CDS.5470 or g.25575.CDS.4531 or g.25575.CDS.1457 or g.25575.CDS.3979 or g.25575.CDS.3515 or g.25575.CDS.5561 or g.25575.CDS.4971 or g.25575.CDS.3512 or g.25575.CDS.3720 or g.25575.CDS.835 or g.25575.CDS.5928 or g.25575.CDS.2491 or g.25575.CDS.1367 or g.25575.CDS.742 or g.25575.CDS.1383 or g.25575.CDS.3102 or g.25575.CDS.257 or g.25575.CDS.2440 or g.25575.CDS.3174 or g.25575.CDS.1013 or g.25575.CDS.115 or g.25575.CDS.4632 or g.25575.CDS.4676 or g.25575.CDS.781 or g.25575.CDS.5605 or g.25575.CDS.3310 or g.25575.CDS.2130 or g.25575.CDS.358 or g.25575.CDS.4115 or g.25575.CDS.1903 or g.25575.CDS.183 or g.25575.CDS.4703 or g.25575.CDS.1924 or g.25575.CDS.4013 or g.25575.CDS.623 or g.25575.CDS.3083 or g.25575.CDS.5756 or g.25575.CDS.4111 or g.25575.CDS.185 or g.25575.CDS.5368 or g.25575.CDS.5067 or g.25575.CDS.5337 or g.25575.CDS.887 or g.25575.CDS.2454.
- 15-methyl-3-hydroxy-hexa-decanoyl-ACP => 15-methyl-trans-hexa-dec-2-enoyl-ACP + Water in the cytosol. 15-methyl-3-hydroxy-hexa-decanoyl-ACP hydro-lyase, encoded by unknown gene.
- 15-methyl-trans-hexa-dec-2-enoyl-ACP + proton + Nicotinamide adenine dinucleotide phosphate - reduced => 15-methyl-hexa-decanoyl-ACP + Nicotinamide adenine dinucleotide phosphate in the cytosol. 15mtpalm2eACP[c][e]:nad[c]P+ oxidoreductase (A-specific), encoded by g.25575.CDS.3561 or g.25575.CDS.1115 or g.25575.CDS.785.
- 15-methyl-trans-hexa-dec-2-enoyl-ACP + proton + Nicotinamide adenine dinucleotide - reduced => 15-methyl-hexa-decanoyl-ACP + Nicotinamide adenine dinucleotide in the cytosol. 15-methyl-trans-hexa-dec-2-enoyl-ACPNAD+ oxidoreductase (A-specific), encoded by g.25575.CDS.172.
- 13-methyl-trans-tetra-dec-2-enoyl-ACP + proton + Nicotinamide adenine dinucleotide - reduced => 13-methyl-tetra-decanoyl-ACP + Nicotinamide adenine dinucleotide in the cytosol. 13-methyl-trans-tetra-dec-2-enoyl-ACPNAD+ oxidoreductase (A-specific), encoded by g.25575.CDS.172.
- cis-dec-3-enoyl-[acyl-carrier protein] (n-C10:1) + proton + Malonyl-[acyl-carrier protein] => 3-oxo-cis-dodec-5-enoyl-[acyl-carrier protein] + acyl carrier protein + carbon dioxide in the cytosol. 3-oxoacyl-[acyl-carrier-protein] synthase (n-C12:1) (EC 2.3.1.41), no gene assigned.
- 12-methyl-tridecanoyl-ACP + proton + Malonyl-[acyl-carrier protein] => 14-methyl-3-oxo-pentadecanoyl-ACP + acyl carrier protein + carbon dioxide in the cytosol. 12-methyl-tridecanoyl-ACPmalonyl-[acyl-carrier-protein] C-acyltransferase (decarboxylating), encoded by (g.25575.CDS.2856 or g.25575.CDS.3606 or g.25575.CDS.2953) and g.25575.CDS.1278.
- 14-methyl-3-oxo-pentadecanoyl-ACP + proton + Nicotinamide adenine dinucleotide phosphate - reduced <=> 14-methyl-3-hydroxy-pentadecanoyl-ACP + Nicotinamide adenine dinucleotide phosphate in the cytosol. 14-methyl-3-oxo-pentadecanoyl-ACPNADP+ oxidoreductase, encoded by g.25575.CDS.2440 or g.25575.CDS.257 or g.25575.CDS.3102 or g.25575.CDS.115 or g.25575.CDS.1013 or g.25575.CDS.3174 or g.25575.CDS.1367 or g.25575.CDS.2491 or g.25575.CDS.1383 or g.25575.CDS.742 or g.25575.CDS.835 or g.25575.CDS.3720 or g.25575.CDS.3512 or g.25575.CDS.4971 or g.25575.CDS.5928 or g.25575.CDS.4531 or g.25575.CDS.5470 or g.25575.CDS.5561 or g.25575.CDS.3515 or g.25575.CDS.3979 or g.25575.CDS.1457 or g.25575.CDS.5067 or g.25575.CDS.185 or g.25575.CDS.5368 or g.25575.CDS.887 or g.25575.CDS.2454 or g.25575.CDS.5337 or g.25575.CDS.4013 or g.25575.CDS.3083 or g.25575.CDS.623 or g.25575.CDS.1924 or g.25575.CDS.4111 or g.25575.CDS.5756 or g.25575.CDS.1903 or g.25575.CDS.4115 or g.25575.CDS.358 or g.25575.CDS.2130 or g.25575.CDS.3310 or g.25575.CDS.5605 or g.25575.CDS.4703 or g.25575.CDS.183 or g.25575.CDS.4676 or g.25575.CDS.4632 or g.25575.CDS.781.
- cis-dodec-5-enoyl-[acyl-carrier protein] (n-C12:1) + proton + Malonyl-[acyl-carrier protein] => 3-oxo-cis-myristol-7-eoyl-[acyl-carrier protein] + acyl carrier protein + carbon dioxide in the cytosol. 3-oxoacyl-[acyl-carrier-protein] synthase (n-C14:1) (EC 2.3.1.41), no gene assigned.
- proton + Malonyl-[acyl-carrier protein] + Myristoyl-ACP (n-C14:0ACP) => 3-Oxohexadecanoyl-[acyl-carrier protein] + acyl carrier protein + carbon dioxide in the cytosol. 3-oxoacyl-[acyl-carrier-protein] synthase (n-C16:0) (EC 2.3.1.86), encoded by (g.25575.CDS.2953 or g.25575.CDS.3606 or g.25575.CDS.2856) and g.25575.CDS.1278.
- 3-Oxohexadecanoyl-[acyl-carrier protein] + proton + Nicotinamide adenine dinucleotide phosphate - reduced <=> R-3-hydroxypalmitoyl-[acyl-carrier protein] + Nicotinamide adenine dinucleotide phosphate in the cytosol. 3-oxoacyl-[acyl-carrier-protein] reductase (n-C16:0) (EC 1.1.1.100, 2.3.1.-, 2.3.1.85), encoded by g.25575.CDS.4111 or g.25575.CDS.5756 or g.25575.CDS.3083 or g.25575.CDS.4013 or g.25575.CDS.623 or g.25575.CDS.1924 or g.25575.CDS.887 or g.25575.CDS.2454 or g.25575.CDS.5337 or g.25575.CDS.5067 or g.25575.CDS.185 or g.25575.CDS.5368 or g.25575.CDS.781 or g.25575.CDS.4676 or g.25575.CDS.4632 or g.25575.CDS.4703 or g.25575.CDS.183 or g.25575.CDS.1903 or g.25575.CDS.4115 or g.25575.CDS.358 or g.25575.CDS.2130 or g.25575.CDS.5605 or g.25575.CDS.3310 or g.25575.CDS.1383 or g.25575.CDS.742 or g.25575.CDS.1367 or g.25575.CDS.2491 or g.25575.CDS.115 or g.25575.CDS.1013 or g.25575.CDS.3174 or g.25575.CDS.2440 or g.25575.CDS.257 or g.25575.CDS.3102 or g.25575.CDS.3515 or g.25575.CDS.3979 or g.25575.CDS.5561 or g.25575.CDS.1457 or g.25575.CDS.4531 or g.25575.CDS.5470 or g.25575.CDS.5928 or g.25575.CDS.835 or g.25575.CDS.3720 or g.25575.CDS.3512 or g.25575.CDS.4971.
- proton + Malonyl-[acyl-carrier protein] + cis-tetradec-7-enoyl-[acyl-carrier protein] (n-C14:1) => 3-oxo-cis-palm-9-eoyl-[acyl-carrier protein] + acyl carrier protein + carbon dioxide in the cytosol. 3-oxoacyl-[acyl-carrier-protein] synthase (n-C16:1) (EC 2.3.1.41), no gene assigned.
- proton + Malonyl-[acyl-carrier protein] + Palmitoyl-ACP (n-C16:0ACP) => 3-Oxooctadecanoyl-[acyl-carrier protein] + acyl carrier protein + carbon dioxide in the cytosol. 3-oxoacyl-[acyl-carrier-protein] synthase (n-C18:0) (EC 2.3.1.41), encoded by g.25575.CDS.1278 and (g.25575.CDS.2856 or g.25575.CDS.3606 or g.25575.CDS.2953).
- 3-Oxooctadecanoyl-[acyl-carrier protein] + proton + Nicotinamide adenine dinucleotide phosphate - reduced <=> (R)-3-Hydroxyoctadecanoyl-[acyl-carrier protein] + Nicotinamide adenine dinucleotide phosphate in the cytosol. 3-oxoacyl-[acyl-carrier-protein] reductase (n-C18:0) (EC 1.1.1.100), encoded by g.25575.CDS.781 or g.25575.CDS.4632 or g.25575.CDS.4676 or g.25575.CDS.183 or g.25575.CDS.4703 or g.25575.CDS.5605 or g.25575.CDS.3310 or g.25575.CDS.2130 or g.25575.CDS.358 or g.25575.CDS.4115 or g.25575.CDS.1903 or g.25575.CDS.5756 or g.25575.CDS.4111 or g.25575.CDS.1924 or g.25575.CDS.4013 or g.25575.CDS.3083 or g.25575.CDS.623 or g.25575.CDS.5337 or g.25575.CDS.887 or g.25575.CDS.2454 or g.25575.CDS.5368 or g.25575.CDS.185 or g.25575.CDS.5067 or g.25575.CDS.1457 or g.25575.CDS.3979 or g.25575.CDS.3515 or g.25575.CDS.5561 or g.25575.CDS.5470 or g.25575.CDS.4531 or g.25575.CDS.5928 or g.25575.CDS.3512 or g.25575.CDS.4971 or g.25575.CDS.3720 or g.25575.CDS.835 or g.25575.CDS.742 or g.25575.CDS.1383 or g.25575.CDS.2491 or g.25575.CDS.1367 or g.25575.CDS.3174 or g.25575.CDS.1013 or g.25575.CDS.115 or g.25575.CDS.3102 or g.25575.CDS.257 or g.25575.CDS.2440.
- proton + cis-hexadec-9-enoyl-[acyl-carrier protein] (n-C16:1) + Malonyl-[acyl-carrier protein] => 3-oxo-cis-vacc-11-enoyl-[acyl-carrier protein] + acyl carrier protein + carbon dioxide in the cytosol. 3-oxoacyl-[acyl-carrier-protein] synthase (n-C18:1) (EC 2.3.1.179), no gene assigned.
- 2-methylpropionyl-ACP,isobutyryl-ACP + proton + Malonyl-[acyl-carrier protein] => 4-methyl-3-oxo-pentanoyl-ACP + acyl carrier protein + carbon dioxide in the cytosol. 2-methylpropionyl-ACPmalonyl-[acyl-carrier-protein] C-acyltransferase (decarboxylating), encoded by (g.25575.CDS.3606 or g.25575.CDS.2953 or g.25575.CDS.2856) and g.25575.CDS.1278.
- 4-methyl-3-oxo-pentanoyl-ACP + proton + Nicotinamide adenine dinucleotide phosphate - reduced <=> 4-methyl-3-hydroxy-pentanoyl-ACP + Nicotinamide adenine dinucleotide phosphate in the cytosol. 4-methyl-3-oxo-pentanoyl-ACPNADP+ oxidoreductase, encoded by g.25575.CDS.5067 or g.25575.CDS.185 or g.25575.CDS.5368 or g.25575.CDS.887 or g.25575.CDS.2454 or g.25575.CDS.5337 or g.25575.CDS.623 or g.25575.CDS.4013 or g.25575.CDS.3083 or g.25575.CDS.1924 or g.25575.CDS.5756 or g.25575.CDS.4111 or g.25575.CDS.4115 or g.25575.CDS.1903 or g.25575.CDS.5605 or g.25575.CDS.3310 or g.25575.CDS.358 or g.25575.CDS.2130 or g.25575.CDS.4703 or g.25575.CDS.183 or g.25575.CDS.4632 or g.25575.CDS.4676 or g.25575.CDS.781 or g.25575.CDS.257 or g.25575.CDS.2440 or g.25575.CDS.3102 or g.25575.CDS.115 or g.25575.CDS.3174 or g.25575.CDS.1013 or g.25575.CDS.1367 or g.25575.CDS.2491 or g.25575.CDS.742 or g.25575.CDS.1383 or g.25575.CDS.3720 or g.25575.CDS.835 or g.25575.CDS.4971 or g.25575.CDS.3512 or g.25575.CDS.5928 or g.25575.CDS.4531 or g.25575.CDS.5470 or g.25575.CDS.3515 or g.25575.CDS.3979 or g.25575.CDS.5561 or g.25575.CDS.1457.
- 3-methylbutanoyl-ACP,isovaleryl-ACP + proton + Malonyl-[acyl-carrier protein] => 5-methyl-3-oxo-hexanoyl-ACP + acyl carrier protein + carbon dioxide in the cytosol. 3-methylbutanoyl-ACPmalonyl-[acyl-carrier-protein] C-acyltransferase (decarboxylating), encoded by (g.25575.CDS.2856 or g.25575.CDS.3606 or g.25575.CDS.2953) and g.25575.CDS.1278.
- 5-methyl-3-oxo-hexanoyl-ACP + proton + Nicotinamide adenine dinucleotide phosphate - reduced <=> 5-methyl-3-hydroxy-hexanoyl-ACP + Nicotinamide adenine dinucleotide phosphate in the cytosol. 5-methyl-3-oxo-hexanoyl-ACPNADP+ oxidoreductase, encoded by g.25575.CDS.1924 or g.25575.CDS.4013 or g.25575.CDS.623 or g.25575.CDS.3083 or g.25575.CDS.5756 or g.25575.CDS.4111 or g.25575.CDS.5368 or g.25575.CDS.185 or g.25575.CDS.5067 or g.25575.CDS.5337 or g.25575.CDS.887 or g.25575.CDS.2454 or g.25575.CDS.4632 or g.25575.CDS.4676 or g.25575.CDS.781 or g.25575.CDS.5605 or g.25575.CDS.3310 or g.25575.CDS.358 or g.25575.CDS.2130 or g.25575.CDS.4115 or g.25575.CDS.1903 or g.25575.CDS.183 or g.25575.CDS.4703 or g.25575.CDS.2491 or g.25575.CDS.1367 or g.25575.CDS.742 or g.25575.CDS.1383 or g.25575.CDS.3102 or g.25575.CDS.257 or g.25575.CDS.2440 or g.25575.CDS.3174 or g.25575.CDS.1013 or g.25575.CDS.115 or g.25575.CDS.5470 or g.25575.CDS.4531 or g.25575.CDS.1457 or g.25575.CDS.3979 or g.25575.CDS.3515 or g.25575.CDS.5561 or g.25575.CDS.3512 or g.25575.CDS.4971 or g.25575.CDS.3720 or g.25575.CDS.835 or g.25575.CDS.5928.
- 5-methyl-3-hydroxy-hexanoyl-ACP => 5-methyl-trans-hex-2-enoyl-ACP + Water in the cytosol. 5-methyl-3-hydroxy-hexanoyl-ACP hydro-lyase, encoded by unknown gene.
- 5-methyl-trans-hex-2-enoyl-ACP + proton + Nicotinamide adenine dinucleotide phosphate - reduced => 5-methyl-hexanoyl-ACP + Nicotinamide adenine dinucleotide phosphate in the cytosol. 5mthex2eACP[c][e]:nad[c]P+ oxidoreductase (A-specific), encoded by g.25575.CDS.1115 or g.25575.CDS.3561 or g.25575.CDS.785.
- 5-methyl-hexanoyl-ACP + proton + Malonyl-[acyl-carrier protein] => 7-methyl-3-oxo-octanoyl-ACP + acyl carrier protein + carbon dioxide in the cytosol. 5-methyl-hexanoyl-ACPmalonyl-[acyl-carrier-protein] C-acyltransferase (decarboxylating), encoded by g.25575.CDS.1278 and (g.25575.CDS.3606 or g.25575.CDS.2953 or g.25575.CDS.2856).
- 7-methyl-3-oxo-octanoyl-ACP + proton + Nicotinamide adenine dinucleotide phosphate - reduced <=> 7-methyl-3-hydroxy-octanoyl-ACP + Nicotinamide adenine dinucleotide phosphate in the cytosol. 7-methyl-3-oxo-octanoyl-ACPNADP+ oxidoreductase, encoded by g.25575.CDS.4531 or g.25575.CDS.5470 or g.25575.CDS.3515 or g.25575.CDS.3979 or g.25575.CDS.5561 or g.25575.CDS.1457 or g.25575.CDS.3720 or g.25575.CDS.835 or g.25575.CDS.4971 or g.25575.CDS.3512 or g.25575.CDS.5928 or g.25575.CDS.1367 or g.25575.CDS.2491 or g.25575.CDS.742 or g.25575.CDS.1383 or g.25575.CDS.257 or g.25575.CDS.2440 or g.25575.CDS.3102 or g.25575.CDS.115 or g.25575.CDS.3174 or g.25575.CDS.1013 or g.25575.CDS.4632 or g.25575.CDS.4676 or g.25575.CDS.781 or g.25575.CDS.4115 or g.25575.CDS.1903 or g.25575.CDS.5605 or g.25575.CDS.3310 or g.25575.CDS.358 or g.25575.CDS.2130 or g.25575.CDS.4703 or g.25575.CDS.183 or g.25575.CDS.3083 or g.25575.CDS.4013 or g.25575.CDS.623 or g.25575.CDS.1924 or g.25575.CDS.5756 or g.25575.CDS.4111 or g.25575.CDS.5067 or g.25575.CDS.5368 or g.25575.CDS.185 or g.25575.CDS.887 or g.25575.CDS.2454 or g.25575.CDS.5337.
- 7-methyl-3-hydroxy-octanoyl-ACP => 7-methyl-trans-oct-2-enoyl-ACP + Water in the cytosol. 7-methyl-3-hydroxy-octanoyl-ACP hydro-lyase, encoded by unknown gene.
- 7-methyl-trans-oct-2-enoyl-ACP + proton + Nicotinamide adenine dinucleotide phosphate - reduced => 7-methyl-octanoyl-ACP + Nicotinamide adenine dinucleotide phosphate in the cytosol. 7mtoct2eACP[c][e]:nad[c]P+ oxidoreductase (A-specific), encoded by g.25575.CDS.785 or g.25575.CDS.3561 or g.25575.CDS.1115.
- 7-methyl-octanoyl-ACP + proton + Malonyl-[acyl-carrier protein] => 9-methyl-3-oxo-decanoyl-ACP + acyl carrier protein + carbon dioxide in the cytosol. 7-methyl-octanoyl-ACPmalonyl-[acyl-carrier-protein] C-acyltransferase (decarboxylating), encoded by g.25575.CDS.1278 and (g.25575.CDS.2856 or g.25575.CDS.2953 or g.25575.CDS.3606).
- 9-methyl-3-oxo-decanoyl-ACP + proton + Nicotinamide adenine dinucleotide phosphate - reduced <=> 9-methyl-3-hydroxy-decanoyl-ACP + Nicotinamide adenine dinucleotide phosphate in the cytosol. 9-methyl-3-oxo-decanoyl-ACPNADP+ oxidoreductase, encoded by g.25575.CDS.5928 or g.25575.CDS.3512 or g.25575.CDS.4971 or g.25575.CDS.3720 or g.25575.CDS.835 or g.25575.CDS.1457 or g.25575.CDS.5561 or g.25575.CDS.3515 or g.25575.CDS.3979 or g.25575.CDS.5470 or g.25575.CDS.4531 or g.25575.CDS.3174 or g.25575.CDS.1013 or g.25575.CDS.115 or g.25575.CDS.3102 or g.25575.CDS.257 or g.25575.CDS.2440 or g.25575.CDS.742 or g.25575.CDS.1383 or g.25575.CDS.2491 or g.25575.CDS.1367 or g.25575.CDS.183 or g.25575.CDS.4703 or g.25575.CDS.3310 or g.25575.CDS.5605 or g.25575.CDS.2130 or g.25575.CDS.358 or g.25575.CDS.4115 or g.25575.CDS.1903 or g.25575.CDS.781 or g.25575.CDS.4632 or g.25575.CDS.4676 or g.25575.CDS.5337 or g.25575.CDS.887 or g.25575.CDS.2454 or g.25575.CDS.185 or g.25575.CDS.5368 or g.25575.CDS.5067 or g.25575.CDS.5756 or g.25575.CDS.4111 or g.25575.CDS.1924 or g.25575.CDS.4013 or g.25575.CDS.3083 or g.25575.CDS.623.
- 9-methyl-3-hydroxy-decanoyl-ACP => 9-methyl-trans-dec-2-enoyl-ACP + Water in the cytosol. 9-methyl-3-hydroxy-decanoyl-ACP hydro-lyase, encoded by unknown gene.
- 9-methyl-trans-dec-2-enoyl-ACP + proton + Nicotinamide adenine dinucleotide phosphate - reduced => 9-methyl-decanoyl-ACP + Nicotinamide adenine dinucleotide phosphate in the cytosol. 9mtdec2eACP[c][e]:nad[c]P+ oxidoreductase (A-specific, encoded by g.25575.CDS.785 or g.25575.CDS.3561 or g.25575.CDS.1115.
- 9-methyl-decanoyl-ACP + proton + Malonyl-[acyl-carrier protein] => 11-methyl-3-oxo-dodecanoyl-ACP + acyl carrier protein + carbon dioxide in the cytosol. 9-methyl-decanoyl-ACPmalonyl-[acyl-carrier-protein] C-acyltransferase (decarboxylating), encoded by g.25575.CDS.1278 and (g.25575.CDS.2953 or g.25575.CDS.3606 or g.25575.CDS.2856).